One subsystem of AGORA2 Aeromonas media WS, a genome-scale metabolic model of Aeromonas media WS, version 2.01: 16 reactions and 8 genes.

- L-alanine + H+ + Pimeloyl-CoA ⇌ 8-Amino-7-oxononanoate + CO2 + CoA in the cytosol. 8-amino-7-oxononanoate synthase (EC 2.3.1.47), no gene assigned. MetaNetX MNXR733.
- 8-Amino-7-oxononanoate + S-Adenosyl-L-methionine ⇌ S-Adenosyl-4-methylthio-2-oxobutanoate + 7,8-Diaminononanoate in the cytosol. adenosylmethionine-8-amino-7-oxononanoate transaminase (EC 2.6.1.62), encoded by 1208104.3.894.peg. MetaNetX MNXR700.
- ATP + CO2 + 7,8-Diaminononanoate → ADP + Dethiobiotin + 3 H+ + phosphate in the cytosol. dethiobiotin synthase (EC 6.3.3.3), encoded by 1208104.3.889.peg. MetaNetX MNXR1455.
- S-Adenosyl-L-methionine + Dethiobiotin + Sulfur → Biotin + 5-Deoxyadenosine + H+ + L-methionine in the cytosol. Biotin synthase (EC 2.8.1.6), encoded by 1208104.3.892.peg. MetaNetX MNXR81823.
- Holocarboxylase (biotin covalent bound to Lys residue of apoC) + ATP + Bicarbonate → ADP + Carboxybiotin-carboxyl-carrier protein + H+ + phosphate in the cytosol. biotin-carboxyl-carrier-protein:carbon-dioxide ligase (ADP-forming), encoded by g.239700.CDS.583 and unknown gene and g.239700.CDS.3036 and g.239700.CDS.228.
- Biocytin + H2O → Biotin + L-lysine in the cytosol. Biotinidase (Biotin) (EC 3.5.1.12), encoded by g.239700.CDS.274. MetaNetX MNXR96331.
- S-Adenosyl-L-methionine + Malonyl-CoA → S-Adenosyl-L-homocysteine + Malonyl-CoA methyl ester in the cytosol. Malonyl-CoA methyltransferase BioC (EC 2.1.1.197), no gene assigned.
- H+ + Malonyl-[acyl-carrier protein] + Malonyl-CoA methyl ester → 3-ketoglutaryl-ACP methyl ester + CO2 + CoA in the cytosol. Malonyl-CoA condensation catalyzed by FabH, no gene assigned.
- 3-ketoglutaryl-ACP methyl ester + H+ + NADPH → 3-hydroxyglutaryl-ACP methyl ester + NADP+ in the cytosol. 3-ketoacyl-ACP-reductase (FabG), no gene assigned.
- 3-hydroxyglutaryl-ACP methyl ester → Enoylglutaryl-ACP methyl ester + H2O in the cytosol. 3-hydroxyacyl-ACP-dehydratase (FabZ), no gene assigned.
- Enoylglutaryl-ACP methyl ester + H+ + NADPH → Glutaryl-ACP methyl ester + NADP+ in the cytosol. Enoyl-ACP-reductase (FabI), no gene assigned.
- Glutaryl-ACP methyl ester + H+ + Malonyl-[acyl-carrier protein] → 3-ketopimeloyl-ACP methyl ester + acyl carrier protein + CO2 in the cytosol. Glutaryl-ACP condensation catalyzed by FabB or FabF, no gene assigned.
- 3-ketopimeloyl-ACP methyl ester + H+ + NADPH → 3-hydroxypimeloyl-ACP methyl ester + NADP+ in the cytosol. 3-ketoacyl-ACP-reductase (FabG), no gene assigned.
- 3-hydroxypimeloyl-ACP methyl ester → Enoylpimeloyl-ACP methyl ester + H2O in the cytosol. 3-hydroxyacyl-ACP-dehydratase (FabZ), no gene assigned.
- Enoylpimeloyl-ACP methyl ester + H+ + NADPH → NADP+ + Pimeloyl-ACP methyl ester in the cytosol. Enoyl-ACP-reductase (FabI), no gene assigned.
- H2O + Pimeloyl-ACP methyl ester → H+ + methanol + Pimeloyl-ACP in the cytosol. Cleavage of ester from pimeloyl-ACP methyl ester (BioH) (EC 3.1.1.85), encoded by 1208104.3.2070_6.peg.

Subsystem: Biotin metabolism